One subsystem of Path2Models BMID000000142713, a genome-scale metabolic model of Candidatus Tremblaya princeps PCVAL: 6 reactions and 5 genes.
The model assigns no subsystems; reactions are grouped by the KEGG pathway of their KEGG reaction, so a group may be only a fragment of its pathway. Arrows are two-way because the pipeline did not curate directions.

1. ATP:L-aspartate 4-phosphotransferase, EC 2.7.2.4
   ATP + L-aspartate(1-) ⇌ 4-phosphonato-L-aspartic acid(2-) + ADP  (intracellular)
   Genes: TCP_057

2. O-phospho-L-homoserine phosphate-lyase (adding water;L-threonine-forming), EC 4.2.3.1, 4.2.99.2
   O-phosphonato-L-homoserine(2-) + H2O ⇌ L-threonine zwitterion + phosphate  (intracellular)
   Genes: TCP_041

3. ATP:L-homoserine O-phosphotransferase, EC 2.7.1.39
   H(+) + O-phosphonato-L-homoserine(2-) + ADP ⇌ ATP + L-homoserine zwitterion  (intracellular)
   Genes: TCP_143

4. L-Homoserine:NAD+ oxidoreductase, EC 1.1.1.3
   H(+) + NADH(2-) + L-aspartate 4-semialdehyde ⇌ L-homoserine zwitterion + NAD(+)  (intracellular)
   Genes: TCP_042

5. L-homoserine:NADP+ oxidoreductase, EC 1.1.1.3
   H(+) + L-aspartate 4-semialdehyde + NADPH ⇌ L-homoserine zwitterion + NADP(+)  (intracellular)
   Genes: TCP_042

6. Trimethylaminoacetate:L-homosysteine S-methyltransferase, EC 2.1.1.5
   homocysteine zwitterion + betaine ⇌ N,N-dimethylglycine zwitterion + L-methionine zwitterion  (intracellular)
   Genes: TCP_155

Genes: TCP_057, TCP_041, TCP_143, TCP_042, TCP_155

Subsystem: Glycine, serine and threonine metabolism